One subsystem of OptFlux repository model iSS884, a genome-scale metabolic model of an organism that the file does not name: 1 reaction and 1 gene.

1. alpha-mannosidase
   H2O_H2O + G00309 <-> G00319 + D-Mannose_C6H12O6  (cytosol)
   Genes: PICST_83621

Subsystem: Other glycan degradation